One subsystem of 4F10 (sirno/niche_expansion_data), a genome-scale metabolic model of an organism or community that the file does not name: 9 reactions and 3 genes.
The model file names no subsystems; reactions are grouped by the subsystem or pathway that their identifiers have in BiGG, VMH, KEGG or MetaCyc, so a group may be only a fragment of its pathway.

reaction | equation | compartment | EC | gene rule | PMID
Aldehyde dehydrogenase  propanal  NAD | H2O + Nicotinamide adenine dinucleotide + Propanal => 2 H+ + Nicotinamide adenine dinucleotide - reduced + Propionate (n-C3:0) | cytosol | - | SEED_fig_6666666_336700_peg_282 | -
Aldehyde dehydrogenase  aminoacetaldehyde  NAD | H2O + Nicotinamide adenine dinucleotide + Aminoacetaldehyde => Glycine + H+ + Nicotinamide adenine dinucleotide - reduced | cytosol | - | SEED_fig_6666666_336700_peg_282 | -
Aldehyde dehydrogenase  hexanal  NAD | H2O + Nicotinamide adenine dinucleotide + Hexanal => 2 H+ + Hexanoate (n-C6:0) + Nicotinamide adenine dinucleotide - reduced | cytosol | 1.2.1.3, 1.2.1.36, 1.2.1.48 | SEED_fig_6666666_336700_peg_282 | -
Glyoxalate carboligase | 2 Glyoxylate + H+ => CO2 + 2 Hydroxy 3 oxopropanoate | cytosol | 4.1.1.47 | - | -
2 hydroxy 3 oxopropionate reductase  NAD | (R)-Glycerate + Nicotinamide adenine dinucleotide <=> H+ + Nicotinamide adenine dinucleotide - reduced + 2 Hydroxy 3 oxopropanoate | cytosol | 1.1.1, 1.1.1.60 | SEED_fig_6666666_336700_peg_889 | -
Inositol catabolic reactions  lumped | ATP + 2-Inosose => ADP + Dihydroxyacetone phosphate + 2 H+ + Malonate semialdehyde | cytosol | - | SEED_fig_6666666_336700_peg_1388 | -
Methyl cis aconitase | 2-Methylcitrate <=> Methylisocitrate | cytosol | - | - | -
Salicin 6 phosphate glucohydrolase | H2O + Salicin 6-phosphate => D-Glucose 6-phosphate + 2 Hydroxymethyl phenol | cytosol | 3.2.1.86 | - | -
Succinate dehydrogenase | Flavin adenine dinucleotide reduced [cytosol] + 2 H+ [extracellular space] + Menaquinone 7 [cytosol] => Flavin adenine dinucleotide oxidized [cytosol] + 2 H+ [cytosol] + Menaquinol 7 [cytosol] | several | - | - | -

Genes: SEED_fig_6666666_336700_peg_282, SEED_fig_6666666_336700_peg_889, SEED_fig_6666666_336700_peg_1388

Subsystem: Carbohydrates and related molecules